Taurine and hypotaurine metabolism in [Clostridium] sp. CAG:451 (metagenomic species pangenome msp_1049)
Subsystem of Gut microbiome atlas model msp_1049, a genome-scale metabolic model of [Clostridium] sp. CAG:451 (metagenomic species pangenome msp_1049). It holds 3 reactions.
The model file names no subsystems; reactions are grouped by the subsystem or pathway that their identifiers have in BiGG, VMH, KEGG or MetaCyc, so a group may be only a fragment of its pathway.

1. Acetyl-CoA:orthophosphate acetyltransferase (rxn00173), EC 2.3.1.8
   Phosphate + Acetyl-CoA + H+ <-> CoA + Acetylphosphate  (cytosol)

2. ATP:acetate phosphotransferase (rxn00225), EC 2.7.2.1, 2.7.2.15
   ADP + Acetylphosphate -> ATP + Acetate + H+  (cytosol)

3. rxn01758
   H2O + NAD + 3-Sulfinoalanine -> NADH + H+ + L-Cysteate  (cytosol)